iBova (maureencarey/paradigm): Alternate Carbon Metabolism
Organism: an organism or community that the file does not name
24 reactions and 8 genes.
The model file names no subsystems; reactions are grouped by the subsystem or pathway that their identifiers have in BiGG, VMH, KEGG or MetaCyc, so a group may be only a fragment of its pathway.

reaction | equation | compartment | EC | gene rule | PMID
ACCOAL: Acetate-CoA ligase (ADP-forming) | ATP + CoA + Propionate (n-C3:0) → ADP + Phosphate + Propanoyl-CoA | cytoplasm | 6.2.1.13 | - | -
MCITS: 2-methylcitrate synthase | H2O + Oxaloacetate + Propanoyl-CoA → 2-Methylcitrate + CoA + H+ | cytoplasm | 2.3.3.5 | - | -
PPPNDO: Phenylpropanoate Dioxygenase | H+ + NADH + O2 + Phenylpropanoate → Cis-3-(3-carboxyethyl)-3,5-cyclohexadiene-1,2-diol + NAD+ | cytoplasm | 1.14.12.19 | - | -
RBK: Ribokinase | ATP + D-Ribose → ADP + H+ + Alpha-D-Ribose 5-phosphate | cytoplasm | 2.7.1.15 | - | -
DRBK: Deoxyribokinase | ATP + Deoxyribose → 2-Deoxy-D-ribose 5-phosphate + ADP + H+ | cytoplasm | 2.7.1.15 | - | -
ARABDI: L-fucose isomerase | D Arabinose → D-Ribulose | cytoplasm | 5.3.1.3 | - | -
3HPPPNH: 3-(3-hydroxy-phenyl)propionate hydroxylase | 3-(3-hydroxy-phenyl)propionate + H+ + NADH + O2 → 3-(2,3-Dihydroxyphenyl)propanoate + H2O + NAD+ | cytoplasm | 1.14.13.127 | - | -
HEX7: Hexokinase (D-fructose:ATP) | ATP + D-Fructose → ADP + D-Fructose 6-phosphate + H+ | cytoplasm | 2.7.1.1, 2.7.1.4 | - | -
MICITDr: 2-methylisocitrate dehydratase | Cis-2-Methylaconitate + H2O → Methylisocitrate | cytoplasm | 4.2.1.99 | - | -
PFK_2: Phosphofructokinase | ATP + D-Tagatose 6-phosphate → ADP + H+ + D-Tagatose 1,6-biphosphate | cytoplasm | 2.7.1.144, 2.7.1.11, 2.7.1.56 | - | -
TRE6PS: Alpha,alpha-trehalose-phosphate synthase (UDP-forming) | D-Glucose 6-phosphate + UDPglucose → H+ + Alpha,alpha'-Trehalose 6-phosphate + UDP | cytoplasm | 2.4.1.15 | - | -
TRE6PP: Trehalose-phosphatase | H2O + Alpha,alpha'-Trehalose 6-phosphate → Phosphate + Trehalose | cytoplasm | 3.1.3.12 | - | -
CINNDO: Cinnamate dioxygenase | Trans-Cinnamate + H+ + NADH + O2 → Cis-3-(3-carboxyethenyl)-3,5-cyclohexadiene-1,2-diol + NAD+ | cytoplasm | 1.14.12.19 | - | -
GLYK: Glycerol kinase | ATP + Glycerol → ADP + Glycerol 3-phosphate + H+ | cytoplasm | 2.7.1.30 | BOVATA_021790 | -
G3PD2: Glycerol-3-phosphate dehydrogenase (NADP) | Glycerol 3-phosphate + NADP+ → Dihydroxyacetone phosphate + H+ + NADPH | cytoplasm | 1.1.1.94 | - | -
HEX4: Hexokinase (D-mannose:ATP) | ATP + D-Mannose → ADP + H+ + D-Mannose 6-phosphate | cytoplasm | 2.7.1.1, 2.7.1.7 | - | -
MAN6PI: Mannose-6-phosphate isomerase | D-Mannose 6-phosphate → D-Fructose 6-phosphate | cytoplasm | 5.3.1.8 | - | -
3HCINNMH: 3-hydroxycinnamate hydroxylase | 3-hydroxycinnamic acid + H+ + NADH + O2 → 2,3-dihydroxicinnamic acid + H2O + NAD+ | cytoplasm | 1.14.13.127 | - | -
DTARTD: D(-)-tartrate dehydratase | D-tartrate → H2O + Oxaloacetate | cytoplasm | 4.2.1.81 | - | -
PMANM: Phosphomannomutase | D-Mannose 1-phosphate → D-Mannose 6-phosphate | cytoplasm | 5.4.2.8 | - | -
ALLPI: Allose 6-phosphate isomerase | D-Allose 6-phosphate → Allulose 6-phosphate | cytoplasm | 5.3.1.6 | BOVATA_009380 | -
PGLYCP: Phosphoglycolate phosphatase | 2-Phosphoglycolate + H2O → Glycolate + Phosphate | cytoplasm | 3.1.3.18 | BOVATA_015550 or BOVATA_015560 or BOVATA_015570 or BOVATA_015730 or BOVATA_015740 | -
GALKr: Galactokinase | ATP + D-Galactose → ADP + Alpha-D-Galactose 1-phosphate + H+ | cytoplasm | 2.7.1.6 | BOVATA_023340 | -
D_LACDcmc: D lactate dehydrogenase  cytosolicmitochondrial | 2 Ferricytochrome c C42H52FeN8O6S2 + D-Lactate → 2 Ferrocytochrome c + Pyruvate | cytoplasm | - | - | -

Genes: BOVATA_021790, BOVATA_009380, BOVATA_015550, BOVATA_015560, BOVATA_015570, BOVATA_015730, BOVATA_015740, BOVATA_023340